Cardiolipin Biosynthesis CL(16:1(9Z)/22:5(4Z,7Z,10Z,13Z,16Z)/22:5(7Z,10Z,13Z,16Z,19Z)/18:1(9Z)) (SMP0027842, PW028719)

Organism: Homo sapiens
Category: Metabolic

Description:
Cardiolipin (CL) is an important component of the inner mitochondrial membrane where it constitutes about 20% of the total lipid composition. It is essential for the optimal function of numerous enzymes that are involved in mitochondrial energy metabolism. (Wikipedia) Cardiolipin biosynthesis occurs mainly in the mitochondria, but there also exists an alternative synthesis route for CDP-diacylglycerol that takes place in the endoplasmic reticulum. This second route may supplement this pathway. All membrane-localized enzymes are coloured dark green in the image. First, dihydroxyacetone phosphate (or glycerone phosphate) from glycolysis is used by the cytosolic enzyme glycerol-3-phosphate dehydrogenase [NAD(+)] to synthesize sn-glycerol 3-phosphate. Second, the mitochondrial outer membrane enzyme glycerol-3-phosphate acyltransferase esterifies an acyl-group to the sn-1 position of sn-glycerol 3-phosphate to form 1-acyl-sn-glycerol 3-phosphate (lysophosphatidic acid or LPA). Third, the enzyme 1-acyl-sn-glycerol-3-phosphate acyltransferase converts LPA into phosphatidic acid (PA or 1,2-diacyl-sn-glycerol 3-phosphate) by esterifying an acyl-group to the sn-2 position of the glycerol backbone. PA is then transferred to the inner mitochondrial membrane to continue cardiolipin synthesis. Fourth, magnesium-dependent phosphatidate cytidylyltransferase catalyzes the conversion of PA into CDP-diacylglycerol. Fifth, CDP-diacylglycerol--glycerol-3-phosphate 3-phosphatidyltransferase synthesizes phosphatidylglycerophosphate (PGP). Sixth, phosphatidylglycerophosphatase and protein-tyrosine phosphatase dephosphorylates PGP to form phosphatidylglycerol (PG). Last, cardiolipin synthase catalyzes the synthesis of cardiolipin by transferring a phosphatidyl group from a second CDP-diacylglycerol to PG. It requires a divalent metal cation cofactor.

Reactions and transport:
1. NADH + Dihydroxyacetone phosphate + Hydrogen Ion => NAD + Glycerol 3-phosphate; catalyst: Glycerol-3-phosphate dehydrogenase [NAD(+)], cytoplasmic (GPD1)
2. Palmitoleyl-CoA + Glycerol 3-phosphate => Coenzyme A + LPA(16:1(9Z)/0:0); catalyst: Glycerol-3-phosphate acyltransferase 1, mitochondrial (GPAM)
3. Osbondoyl-CoA + LPA(16:1(9Z)/0:0) => PA(16:1(9Z)/22:5(4Z,7Z,10Z,13Z,16Z)) + Coenzyme A; catalyst: 1-acyl-sn-glycerol-3-phosphate acyltransferase epsilon (AGPAT5)
4. PA(16:1(9Z)/22:5(4Z,7Z,10Z,13Z,16Z)) + Cytidine triphosphate => Pyrophosphate + CDP-DG(16:1(9Z)/22:5(4Z,7Z,10Z,13Z,16Z)); catalyst: Phosphatidate cytidylyltransferase 2 (CDS2); EC 2.7.7.41
5. Glycerol 3-phosphate + CDP-DG(16:1(9Z)/22:5(4Z,7Z,10Z,13Z,16Z)) => Cytidine monophosphate + PGP(16:1(9Z)/22:5(4Z,7Z,10Z,13Z,16Z)); catalyst: CDP-diacylglycerol--glycerol-3-phosphate 3-phosphatidyltransferase, mitochondrial (PGS1); EC 2.7.8.5
6. PGP(16:1(9Z)/22:5(4Z,7Z,10Z,13Z,16Z)) + Water => PG(16:1(9Z)/22:5(4Z,7Z,10Z,13Z,16Z)) + Phosphate; catalyst: Phosphatidylglycerophosphatase and protein-tyrosine phosphatase 1 (PTPMT1)
7. CDP-DG(22:5(7Z,10Z,13Z,16Z,19Z)/18:1(9Z)) + PG(16:1(9Z)/22:5(4Z,7Z,10Z,13Z,16Z)) => Cytidine monophosphate + CL(16:1(9Z)/22:5(4Z,7Z,10Z,13Z,16Z)/22:5(7Z,10Z,13Z,16Z,19Z)/18:1(9Z)); catalyst: Cardiolipin synthase (CRLS1)

Linked pathways:
Glycolysis via Dihydroxyacetone phosphate

Proteins:
Phosphatidate cytidylyltransferase 2 (CDS2, O95674); Cardiolipin synthase (CRLS1, Q9UJA2); CDP-diacylglycerol--glycerol-3-phosphate 3-phosphatidyltransferase, mitochondrial (PGS1, Q32NB8); Glycerol-3-phosphate acyltransferase 1, mitochondrial (GPAM, Q9HCL2); Glycerol-3-phosphate dehydrogenase [NAD(+)], cytoplasmic (GPD1, P21695); Phosphatidylglycerophosphatase and protein-tyrosine phosphatase 1 (PTPMT1, Q8WUK0); 1-acyl-sn-glycerol-3-phosphate acyltransferase epsilon (AGPAT5, Q9NUQ2)

Metabolites:
CDP-DG(16:1(9Z)/22:5(4Z,7Z,10Z,13Z,16Z)); CDP-DG(22:5(7Z,10Z,13Z,16Z,19Z)/18:1(9Z)); CL(16:1(9Z)/22:5(4Z,7Z,10Z,13Z,16Z)/22:5(7Z,10Z,13Z,16Z,19Z)/18:1(9Z)); Coenzyme A; Cytidine monophosphate; Cytidine triphosphate; Dihydroxyacetone phosphate; Glycerol 3-phosphate; Hydrogen Ion; LPA(16:1(9Z)/0:0); NAD; NADH; Osbondoyl-CoA; PA(16:1(9Z)/22:5(4Z,7Z,10Z,13Z,16Z)); PG(16:1(9Z)/22:5(4Z,7Z,10Z,13Z,16Z)); PGP(16:1(9Z)/22:5(4Z,7Z,10Z,13Z,16Z)); Palmitoleyl-CoA; Phosphate; Pyrophosphate; Water

References:
PMID 16678169, PMID 21173190, PMID 22409430, PMID 18238778, PMID 16460752, PMID 24549054, PMID 7772607, PMID 14702039, PMID 17974005